Entner-Doudoroff pathway II (non-phosphorylative) in an organism or community that the file does not name
Subsystem of L_lactis_NZ9000 (DriesClose/Validation-PaRMMoSaHN), a genome-scale metabolic model of an organism or community that the file does not name. It holds 12 reactions and 3 genes.

1. 2-phospho-D-glycerate hydro-lyase (phosphoenolpyruvate-forming) (rxn00459_c0), EC 4.2.1.11
   2-Phospho-D-glycerate <=> H2O + Phosphoenolpyruvate  (cytosol)
   Genes: KDHFCO_03280

2. ATP:pyruvate 2-O-phosphotransferase (rxn00148_c0), EC 2.7.1.40
   H+ + ADP + Phosphoenolpyruvate => Pyruvate + ATP  (cytosol)
   Genes: KDHFCO_05865

3. pyruvate ferredoxin oxidoreductase (rxn05938_c0), EC 1.2.7.1
   H+ + CO2 + Acetyl-CoA + 2 Reducedferredoxin <=> Pyruvate + CoA + 2 Oxidizedferredoxin  (cytosol)

4. GTP:pyruvate 2-O-phosphotransferase (rxn00304_c0), EC 2.7.1.40
   H+ + Phosphoenolpyruvate + GDP => Pyruvate + GTP  (cytosol)
   Genes: KDHFCO_05865

5. CTP:pyruvate 2-O-phosphotransferase (rxn00411_c0), EC 2.7.1.40
   H+ + Phosphoenolpyruvate + CDP => Pyruvate + CTP  (cytosol)
   Genes: KDHFCO_05865

6. UTP:pyruvate 2-O-phosphotransferase (rxn00460_c0), EC 2.7.1.40
   H+ + UDP + Phosphoenolpyruvate => Pyruvate + UTP  (cytosol)
   Genes: KDHFCO_05865

7. ITP:pyruvate 2-O-phosphotransferase (rxn00517_c0), EC 2.7.1.40
   H+ + Phosphoenolpyruvate + IDP => Pyruvate + ITP  (cytosol)
   Genes: KDHFCO_05865

8. dATP:pyruvate 2-O-phosphotransferase (rxn00840_c0), EC 2.7.1.40
   H+ + Phosphoenolpyruvate + dADP => Pyruvate + dATP  (cytosol)
   Genes: KDHFCO_05865

9. dGTP:pyruvate 2-O-phosphotransferase (rxn01354_c0), EC 2.7.1.40
   H+ + Phosphoenolpyruvate + dGDP => Pyruvate + dGTP  (cytosol)
   Genes: KDHFCO_05865

10. NTP:pyruvate O2-phosphotransferase (rxn01667_c0), EC 2.7.1.40
   H+ + Phosphoenolpyruvate + NDP => Pyruvate + NTP  (cytosol)
   Genes: KDHFCO_05865

11. D-gluconate hydro-lyase (2-dehydro-3-deoxy-D-gluconate-forming) (rxn01121_c0), EC 4.2.1.140, 4.2.1.39
   GLCN => H2O + 2-keto-3-deoxygluconate  (cytosol)
   Genes: KDHFCO_06695

12. 3-Phospho-D-erythronate hydro-lyase (rxn02936_c0), EC 4.2.1.11
   3-Phospho-D-erythronate <=> H2O + Phosphoenol-4-deoxy-3-tetrulosonate  (cytosol)
   Genes: KDHFCO_03280